One subsystem of M_xanthus_model_V3_hdca_ttdca (BondonMickael/M_xanthus-E_coli-Predation), a genome-scale metabolic model of an organism or community that the file does not name: 64 reactions and 43 genes.
The model file names no subsystems; reactions are grouped by the subsystem or pathway that their identifiers have in BiGG, VMH, KEGG or MetaCyc, so a group may be only a fragment of its pathway.

1. ATP:CMP phosphotransferase, EC 2.7.4.14, 2.7.4.25
   ATP + CMP <-> ADP + CDP  (cytosol)
   Genes: MXAN_4037
   Rhea 11603, 11601; KEGG R00512; MetaNetX MNXR97047

2. 2'-Deoxycytidine diphosphate:oxidized-thioredoxin 2'-oxidoreductase, EC 1.17.4.1
   CDP + trdrd -> dCDP + H2O + trdox  (cytosol)
   Genes: MXAN_5058 and MXAN_5057
   Rhea 28041, 28040; KEGG R02024; MetaNetX MNXR104064

3. ATP:dCDP phosphotransferase [c], EC 2.7.4.6
   ATP + dCDP <-> ADP + dCTP  (cytosol)
   Genes: MXAN_3543
   Rhea 27679, 27681; KEGG R02326; MetaNetX MNXR101939

4. dCTP:cytidine 5'-phosphotransferase, EC 2.7.1.48
   Cytidine + dCTP <-> CMP + dCDP + H+  (cytosol)
   Genes: MXAN_4159
   KEGG R02371; MetaNetX MNXR97200

5. ATP:dCMP phosphotransferase [c], EC 2.7.4.14, 2.7.4.25
   ATP + dCMP <-> ADP + dCDP  (cytosol)
   Genes: MXAN_4037
   Rhea 25097, 25095; KEGG R01665; MetaNetX MNXR97053

6. dCTP:uridine 5'-phosphotransferase, EC 2.7.1.48
   dCTP + Uridine <-> dCDP + H+ + UMP  (cytosol)
   Genes: MXAN_4159
   KEGG R02327; MetaNetX MNXR97206

7. orotidine-5'-phosphate carboxy-lyase (UMP-forming) [c], EC 4.1.1.23
   H+ + Orotidylic acid <-> CO2 + UMP  (cytosol)
   Genes: MXAN_5910
   Rhea 11597, 11599; KEGG R00965; MetaNetX MNXR102190

8. dATP:uridine 5'-phosphotransferase, EC 2.7.1.48
   dATP + Uridine <-> dADP + H+ + UMP  (cytosol)
   Genes: MXAN_4159
   KEGG R01549; MetaNetX MNXR97177

9. dATP:cytidine 5'-phosphotransferase, EC 2.7.1.48
   Cytidine + dATP <-> CMP + dADP + H+  (cytosol)
   Genes: MXAN_4159
   KEGG R01548; MetaNetX MNXR97172

10. dTTP:uridine 5'-phosphotransferase, EC 2.7.1.48
   TTP + Uridine <-> dTDP + H+ + UMP  (cytosol)
   Genes: MXAN_4159
   KEGG R02097; MetaNetX MNXR97811, MNXR141920

11. dTTP:cytidine 5'-phosphotransferase, EC 2.7.1.48
   Cytidine + TTP <-> CMP + dTDP + H+  (cytosol)
   Genes: MXAN_4159
   KEGG R02096; MetaNetX MNXR97808, MNXR141919

12. ATP:dTDP phosphotransferase [c], EC 2.7.4.6
   ATP + dTDP <-> ADP + TTP  (cytosol)
   Genes: MXAN_3543
   Rhea 27685, 27683; KEGG R02093; MetaNetX MNXR141917, MNXR101937

13. ATP:dTMP phosphotransferase, EC 2.7.4.13, 2.7.4.9, 2.7.4.12
   ATP + dTMP + H+ <-> ADP + dTDP  (cytosol)
   Genes: MXAN_3412 and MXAN_2582
   Rhea 13520, 13518; KEGG R02094; MetaNetX MNXR97804

14. Uridine 5'-monophosphate phosphohydrolase, EC 3.1.3.5
   H2O + UMP <-> Phosphate + Uridine  (cytosol)
   Genes: (MXAN_4313 and MXAN_5140 and MXAN_2236 and MXAN_6266 and MXAN_5361 and MXAN_4364 and MXAN_5325 and MXAN_2470 and MXAN_2661) or MXAN_4450 or (MXAN_5759 and MXAN_6322)
   Rhea 29362; KEGG R00963; MetaNetX MNXR102032

15. UTP:uridine 5'-phosphotransferase, EC 2.7.1.48
   Uridine + UTP <-> H+ + UDP + UMP  (cytosol)
   Genes: MXAN_4159
   KEGG R00967; MetaNetX MNXR105177

16. Uridine triphosphate pyrophosphohydrolase, EC 3.6.1.8, 3.6.1.19
   H2O + UTP <-> H+ + PPi + UMP  (cytosol)
   Genes: MXAN_4741
   Rhea 29398, 29396; KEGG R00662; MetaNetX MNXR102055

17. UMP:diphosphate phospho-alpha-D-ribosyltransferase [c], EC 2.4.2.9
   H+ + PPi + UMP <-> PRPP + Uracil  (cytosol)
   Genes: MXAN_0124
   Rhea 13020; KEGG R00966; MetaNetX MNXR105142

18. Orotidine-5'-phosphate:diphosphate phospho-alpha-D-ribosyl-transferase [c], EC 2.4.2.10
   H+ + Orotidylic acid + PPi <-> Orotate + PRPP  (cytosol)
   Genes: MXAN_4633
   Rhea 10383; KEGG R01870; MetaNetX MNXR102231

19. Cytosine aminohydrolase, EC 3.5.4.1
   Cytosine + H2O + H+ <-> NH3 + Uracil  (cytosol)
   Genes: MXAN_5420
   Rhea 20608, 20606; KEGG R00974; MetaNetX MNXR96927

20. uracil hydro-lyase (adding D-ribose 5-phosphate;pseudouridine-5'-phosphate-forming) [c], EC 4.2.1.70, 3.2.-.-
   ribose-5-phosphate + Uracil <-> H2O + Pseudouridine 5'-phosphate  (cytosol)
   Genes: MXAN_3839
   Rhea 18340; KEGG R01055; MetaNetX MNXR106808

21. Uridine:phosphate alpha-D-ribosyltransferase [c], EC 2.4.2.2, 2.4.2.3
   Phosphate + Uridine <-> Ribose 1-phosphate + Uracil  (cytosol)
   Genes: MXAN_5710
   Rhea 24391; KEGG R01876; MetaNetX MNXR103377

22. Cytidine:orthophosphate alpha-D-ribosyltransferase, EC 2.4.2.2
   Cytidine + Phosphate <-> Cytosine + Ribose 1-phosphate  (cytosol)
   Genes: MXAN_5710
   KEGG R02296; MetaNetX MNXR103376

23. deoxyuridine:orthophosphate 2-deoxy-D-ribosyltransferase, EC 2.4.2.23, 2.4.2.3, 2.4.2.1, 2.4.2.4
   Deoxyuridine + Phosphate <-> deoxyribose-1-phosphate + Uracil  (cytosol)
   Genes: MXAN_2306 or MXAN_5710
   Rhea 22827; KEGG R02484; MetaNetX MNXR138258, MNXR97818

24. thymidine:phosphate deoxy-alpha-D-ribosyltransferase [c], EC 2.4.2.2, 2.4.2.4
   Phosphate + Thymidine <-> deoxyribose-1-phosphate + Thymine  (cytosol)
   Genes: MXAN_5710
   Rhea 16040; KEGG R01570; MetaNetX MNXR104887, MNXR138868

25. 5-Methylcytosine aminohydrolase, EC 3.5.4.1
   5-Methylcytosine + H2O + H+ <-> NH3 + Thymine  (cytosol)
   Genes: MXAN_5420
   Rhea 30762; KEGG R01411; MetaNetX MNXR101425

26. Uridine ribohydrolase, EC 3.2.2.3, 3.2.2.8
   H2O + Uridine <-> D-Ribose + Uracil  (cytosol)
   Rhea 15578, 15580; KEGG R01080; MetaNetX MNXR105161

27. P1,P4-bis(5'-uridyl)-tetraphosphate uridylohydrolase [c], EC 3.6.1.17
   UppppU + H2O <-> 2 H+ + UMP + UTP  (cytosol)
   Genes: MXAN_6566
   KEGG R00969; MetaNetX MNXR106766, MNXR141855

28. dGTP:uridine 5'-phosphotransferase, EC 2.7.1.48
   dGTP + Uridine <-> dGDP + H+ + UMP  (cytosol)
   Genes: MXAN_4159
   KEGG R01880; MetaNetX MNXR97351

29. dGTP:cytidine 5'-phosphotransferase, EC 2.7.1.48
   Cytidine + dGTP <-> CMP + dGDP + H+  (cytosol)
   Genes: MXAN_4159
   KEGG R02091; MetaNetX MNXR97326

30. GTP:uridine 5'-phosphotransferase, EC 2.7.1.48
   GTP + Uridine <-> GDP + H+ + UMP  (cytosol)
   Genes: MXAN_4159
   Rhea 27653; KEGG R00968; MetaNetX MNXR105163

31. ATP:UMP phosphotransferase [c], EC 2.7.4.22, 2.7.4.14, 2.7.4.4
   ATP + UMP <-> ADP + UDP  (cytosol)
   Genes: MXAN_5342
   Rhea 24401, 24403; KEGG R00158; MetaNetX MNXR105118

32. ATP:uridine 5'-phosphotransferase, EC 2.7.1.48
   ATP + Uridine <-> ADP + H+ + UMP  (cytosol)
   Genes: MXAN_4159
   Rhea 16828, 16826; KEGG R00964; MetaNetX MNXR105162

33. dUTP:uridine 5'-phosphotransferase, EC 2.7.1.48
   dUTP + Uridine <-> dUDP + H+ + UMP  (cytosol)
   Genes: MXAN_4159
   KEGG R02332; MetaNetX MNXR97823

34. dUTP:cytidine 5'-phosphotransferase, EC 2.7.1.48
   Cytidine + dUTP <-> CMP + dUDP + H+  (cytosol)
   Genes: MXAN_4159
   KEGG R02372; MetaNetX MNXR97821

35. ATP:dUDP phosphotransferase [c], EC 2.7.4.6
   ATP + dUDP <-> ADP + dUTP  (cytosol)
   Genes: MXAN_3543
   Rhea 28583, 28585; KEGG R02331; MetaNetX MNXR101938

36. dUTP nucleotidohydrolase, EC 3.6.1.23, 3.6.1.19
   dUTP + H2O -> dUMP + H+ + PPi  (cytosol)
   Genes: MXAN_2076
   Rhea 10249, 10251; KEGG R02100; MetaNetX MNXR97822

37. ATP:dUMP phosphotransferase [c], EC 2.7.4.9, 2.7.4.4
   ATP + dUMP <-> ADP + dUDP  (cytosol)
   Genes: MXAN_3412 and MXAN_2582
   Rhea 30658, 30656; KEGG R02098; MetaNetX MNXR105160

38. 2'-Deoxyuridine 5'-monophosphate phosphohydrolase [c], EC 3.1.3.5
   dUMP + H2O -> Deoxyuridine + Phosphate  (cytosol)
   Genes: (MXAN_4313 and MXAN_5140 and MXAN_2236 and MXAN_6266 and MXAN_5361 and MXAN_4364 and MXAN_5325 and MXAN_2470 and MXAN_2661) or MXAN_4450 or (MXAN_5759 and MXAN_6322)
   Rhea 29358; KEGG R02102; MetaNetX MNXR102028

39. ATP:deoxyuridine 5'-phosphotransferase, EC 2.7.1.21
   ATP + Deoxyuridine -> ADP + dUMP + H+  (cytosol)
   Genes: MXAN_5072
   Rhea 28209, 28207; KEGG R02099; MetaNetX MNXR97817

40. 5,10-Methylenetetrahydrofolate:dUMP C-methyltransferase, EC 2.1.1.45
   dUMP + 5-10-Methylenetetrahydrofolate <-> Dihydrofolate + dTMP  (cytosol)
   Genes: MXAN_5942
   Rhea 12107, 12105; KEGG R02101; MetaNetX MNXR104889, MNXR141921

41. Thymidylate 5'-phosphohydrolase, EC 3.1.3.5, 3.1.3.35
   dTMP + H2O <-> Phosphate + Thymidine  (cytosol)
   Genes: (MXAN_4313 and MXAN_5140 and MXAN_2236 and MXAN_6266 and MXAN_5361 and MXAN_4364 and MXAN_5325 and MXAN_2470 and MXAN_2661) or MXAN_4450 or (MXAN_5759 and MXAN_6322)
   Rhea 11083; KEGG R01569; MetaNetX MNXR102035

42. ATP:thymidine 5'-phosphotransferase, EC 2.7.1.21
   ATP + Thymidine <-> ADP + dTMP + H+  (cytosol)
   Genes: MXAN_5072
   Rhea 19132, 19130; KEGG R01567; MetaNetX MNXR104885

43. ITP:uridine 5'-phosphotransferase, EC 2.7.1.48
   ITP + Uridine <-> H+ + IDP + UMP  (cytosol)
   Genes: MXAN_4159
   KEGG R00970; MetaNetX MNXR105164

44. ITP:cytidine 5'-phosphotransferase, EC 2.7.1.48
   Cytidine + ITP <-> CMP + H+ + IDP  (cytosol)
   Genes: MXAN_4159
   KEGG R00962; MetaNetX MNXR100885

45. UTP:L-glutamine amido-ligase (ADP-forming) [c], EC 6.3.4.2
   ATP + L-Glutamine + H2O + UTP -> ADP + CTP + L-Glutamate + 2 H+ + Phosphate  (cytosol)
   Genes: MXAN_1096
   Rhea 26429, 26427; KEGG R00573; MetaNetX MNXR96945

46. ATP:CDP phosphotransferase [c], EC 2.7.4.6
   ATP + CDP <-> ADP + CTP  (cytosol)
   Genes: MXAN_3543
   Rhea 25238, 25240; KEGG R00570; MetaNetX MNXR101936

47. CTP diphosphohydrolase (diphosphate-forming) [c], EC 3.6.1.8, 3.6.1.-, 3.6.1.65
   CTP + H2O -> CMP + H+ + PPi  (cytosol)
   Genes: MXAN_4741
   Rhea 27765, 27763; KEGG R00515; MetaNetX MNXR102053

48. UTP:ammonia ligase(ADP-forming), EC 6.3.4.2
   ATP + NH3 + UTP -> ADP + CTP + 2 H+ + Phosphate  (cytosol)
   Genes: MXAN_1096
   Rhea 16600, 16598; KEGG R00571; MetaNetX MNXR96944

49. UTP:cytidine 5'-phosphotransferase, EC 2.7.1.48
   Cytidine + UTP <-> CMP + H+ + UDP  (cytosol)
   Genes: MXAN_4159
   KEGG R00516; MetaNetX MNXR105173

50. ATP:UDP phosphotransferase [c], EC 2.7.4.6
   ATP + UDP <-> ADP + UTP  (cytosol)
   Genes: MXAN_3543
   Rhea 25099, 25101; KEGG R00156; MetaNetX MNXR101935

51. Cytidine aminohydrolase, EC 3.5.4.5
   Cytidine + H2O + H+ <-> NH3 + Uridine  (cytosol)
   Genes: MXAN_5706
   Rhea 16070, 16072; KEGG R01878; MetaNetX MNXR97039

52. ATP:2'-deoxy-5-hydroxymethylcytidine-5'-diphosphate phosphotransferase [c], EC 2.7.4.6
   2'-Deoxy-5-hydroxymethylcytidine-5'-diphosphate + ATP -> 2'-Deoxy-5-hydroxymethylcytidine-5'-triphosphate + ADP  (cytosol)
   Genes: MXAN_3543
   KEGG R00139; MetaNetX MNXR106405

53. 2'-Deoxycytidine 5'-monophosphate phosphohydrolase, EC 3.1.3.-, 3.1.3.5
   dCMP + H2O -> Deoxycytidine + Phosphate  (cytosol)
   Genes: (MXAN_4313 and MXAN_5140 and MXAN_2236 and MXAN_6266 and MXAN_5361 and MXAN_4364 and MXAN_5325 and MXAN_2470 and MXAN_2661) or MXAN_4450 or (MXAN_5759 and MXAN_6322)
   Rhea 29364, 29366; KEGG R01664; MetaNetX MNXR102033

54. Deoxycytidine aminohydrolase, EC 3.5.4.14, 3.5.4.5
   Deoxycytidine + H2O + H+ -> Deoxyuridine + NH3  (cytosol)
   Genes: MXAN_5706
   Rhea 13436, 13434; KEGG R02485; MetaNetX MNXR97207

55. dCMP aminohydrolase, EC 3.5.4.12
   dCMP + H2O + H+ -> dUMP + NH3  (cytosol)
   Genes: MXAN_4044
   Rhea 22925, 22927; KEGG R01663; MetaNetX MNXR97185

56. (S)-Dihydroorotate amidohydrolase, EC 3.5.2.3
   S-Dihydroorotate + H2O <-> N-Carbamoyl-L-aspartate + H+  (cytosol)
   Genes: MXAN_3511
   Rhea 24299; KEGG R01993; MetaNetX MNXR97428

57. Carbamoyl-phosphate:L-aspartate carbamoyltransferase, EC 2.1.3.2
   L-Aspartate + Carbamoylphosphate <-> N-Carbamoyl-L-aspartate + H+ + Phosphate  (cytosol)
   Genes: MXAN_3510
   Rhea 20016; KEGG R01397; MetaNetX MNXR96080

58. Cytidine-5'-monophosphate phosphohydrolase, EC 3.1.3.91, 3.1.3.5
   CMP + H2O <-> Cytidine + Phosphate  (cytosol)
   Genes: (MXAN_4313 and MXAN_5140 and MXAN_2236 and MXAN_6266 and MXAN_5361 and MXAN_4364 and MXAN_5325 and MXAN_2470 and MXAN_2661) or MXAN_4450 or (MXAN_5759 and MXAN_6322)
   Rhea 29368, 29370; KEGG R00511; MetaNetX MNXR102034

59. GTP:cytidine 5'-phosphotransferase, EC 2.7.1.-, 2.7.1.48
   Cytidine + GTP <-> CMP + GDP + H+  (cytosol)
   Genes: MXAN_4159
   Rhea 28165; KEGG R00517; MetaNetX MNXR97042

60. ATP:cytidine 5'-phosphotransferase, EC 2.7.1.-, 2.7.1.48, 2.7.1.213
   ATP + Cytidine <-> ADP + CMP + H+  (cytosol)
   Genes: MXAN_4159
   Rhea 24675, 24677; KEGG R00513; MetaNetX MNXR97041

61. hydrogen-carbonate:L-glutamine amido-ligase (ADP-forming, carbamate-phosphorylating) [c], EC 6.3.5.5
   2 ATP + L-Glutamine + H2O + H2CO3 -> 2 ADP + Carbamoylphosphate + L-Glutamate + 2 H+ + Phosphate  (cytosol)
   Genes: MXAN_3512 and MXAN_3388
   Rhea 18634, 18636; KEGG R00575; MetaNetX MNXR96485

62. 2'-Deoxyuridine 5'-diphosphate:oxidized-thioredoxin 2'-oxidoreductase [c], EC 1.17.4.1
   trdrd + UDP -> dUDP + H2O + trdox  (cytosol)
   Genes: MXAN_5058 and MXAN_5057
   Rhea 28029, 28028; KEGG R02018; MetaNetX MNXR104066

63. NADPH:oxidized-thioredoxin oxidoreductase [c], EC 1.8.1.9, 1.6.4.5
   NADP + trdrd -> H+ + NADPH + trdox  (cytosol)
   Genes: MXAN_0444 and MXAN_7357 and MXAN_1954
   Rhea 20348; KEGG R02016; MetaNetX MNXR104766

64. 3-hydroxypropionate:NADP+ oxidoreductase [c], EC 1.1.1.-, 1.1.1.298
   Hydracrylic acid + NADP <-> H+ + 3-Oxopropanoate + NADPH  (cytosol)
   Genes: MXAN_6869
   Rhea 26440; KEGG R09289; MetaNetX MNXR101737

Subsystem: Pyrimidine metabolism